Nitrogen metabolism in Yersinia enterocolitica subsp enterocolitica WA 314
Subsystem of AGORA2 Yersinia enterocolitica subsp enterocolitica WA 314, a genome-scale metabolic model of Yersinia enterocolitica subsp enterocolitica WA 314, version 2.01. It holds 3 reactions and 3 genes.

reaction | equation | compartment | EC | gene rule | PMID
NADH:hydroxylamine oxidoreductase | Water + Nicotinamide adenine dinucleotide + Ammonium <-> 2 proton + Hydroxylamine + Nicotinamide adenine dinucleotide - reduced | cytosol | - | WP_005171107.1 or YWA314_RS10765 | -
nitric oxide dioxygenase | Nicotinamide adenine dinucleotide - reduced + 2 Nitric oxide + 2 O2 -> proton + Nicotinamide adenine dinucleotide + 2 Nitrate | cytosol | 1.14.12.17 | 1194086.3.2502_87.peg | -
nitric oxide dioxygenase | Nicotinamide adenine dinucleotide phosphate - reduced + 2 Nitric oxide + 2 O2 -> proton + Nicotinamide adenine dinucleotide phosphate + 2 Nitrate | cytosol | 1.14.12.17 | 1194086.3.2502_87.peg | -